# Metabolic pathways - Flavivirga abyssicola (part 2 of 7)
KEGG pathway fay01100
Organism: Flavivirga abyssicola (Prokaryotes > Bacteria > Bacteroidota > Flavivirga)
The steps and any description are KEGG's general ones. This genome's genes are matched to them by orthology.

[Deoxyribonucleotide biosynthesis, ADP/GDP/CDP/UDP => dATP/dGTP/dCTP/dUTP (module M00053, complete in this genome)]
6. dCDP <=> dCTP. ATP + dCDP <=> ADP + dCTP (R02326, EC 2.7.4.6). Catalysed by nucleoside-diphosphate kinase: Q4Q34_02375.
7. New starting compound: UDP <=> dUDP. dUDP + Thioredoxin disulfide + H2O <=> Thioredoxin + UDP (R02018, EC 1.17.4.1). Catalysed by ribonucleoside-diphosphate reductase alpha chain: Q4Q34_09110, Q4Q34_13800; ribonucleoside-diphosphate reductase beta chain: Q4Q34_09105.
8. dUDP <=> dUTP. ATP + dUDP <=> ADP + dUTP (R02331, EC 2.7.4.6). Catalysed by nucleoside-diphosphate kinase: Q4Q34_02375.

[Gluconeogenesis, oxaloacetate => fructose-6P (module M00003, complete in this genome)]
1. Oxaloacetate <=> Phosphoenolpyruvate. ATP + Oxaloacetate <=> ADP + Phosphoenolpyruvate + CO2 (R00341, EC 4.1.1.49). Catalysed by phosphoenolpyruvate carboxykinase (ATP): pckA (Q4Q34_05225), pckA (Q4Q34_14530).
2. Phosphoenolpyruvate <=> 2-Phospho-D-glycerate. 2-Phospho-D-glycerate <=> Phosphoenolpyruvate + H2O (R00658, EC 4.2.1.11). Catalysed by enolase 1/2/3: eno (Q4Q34_11610).
3. 2-Phospho-D-glycerate <=> 3-Phospho-D-glycerate (R01518, EC 5.4.2.12). Catalysed by 2,3-bisphosphoglycerate-independent phosphoglycerate mutase: gpmI (Q4Q34_02655).
4. 3-Phospho-D-glycerate <=> 3-Phospho-D-glyceroyl phosphate. ATP + 3-Phospho-D-glycerate <=> ADP + 3-Phospho-D-glyceroyl phosphate (R01512, EC 2.7.2.3). Catalysed by phosphoglycerate kinase: Q4Q34_07215.
5. 3-Phospho-D-glyceroyl phosphate <=> D-Glyceraldehyde 3-phosphate. D-Glyceraldehyde 3-phosphate + Orthophosphate + NAD+ <=> 3-Phospho-D-glyceroyl phosphate + NADH + H+ (R01061, EC 1.2.1.12). Catalysed by glyceraldehyde 3-phosphate dehydrogenase (phosphorylating): Q4Q34_00050, gap (Q4Q34_02470), gap (Q4Q34_18165).
6. D-Glyceraldehyde 3-phosphate <=> Glycerone phosphate (R01015, EC 5.3.1.1). Catalysed by triosephosphate isomerase (TIM): tpiA (Q4Q34_13690).
7. Glycerone phosphate + D-Glyceraldehyde 3-phosphate <=> D-Fructose 1,6-bisphosphate. D-Fructose 1,6-bisphosphate <=> Glycerone phosphate + D-Glyceraldehyde 3-phosphate (R01068, EC 4.1.2.13). Catalysed by fructose-bisphosphate aldolase, class II: fbaA (Q4Q34_02885).
8. D-Fructose 1,6-bisphosphate <=> D-Fructose 6-phosphate. D-Fructose 1,6-bisphosphate + H2O <=> D-Fructose 6-phosphate + Orthophosphate (R00762, EC 3.1.3.11). Catalysed by fructose-1,6-bisphosphatase I: fbp (Q4Q34_08835).

[Tryptophan biosynthesis, chorismate => tryptophan (module M00023, complete in this genome)]
1. Chorismate <=> Anthranilate. Chorismate + Ammonia <=> Anthranilate + Pyruvate + H2O (R00985, EC 4.1.3.27). Catalysed by anthranilate synthase component I: Q4Q34_11975; anthranilate synthase component II: Q4Q34_11970. Alternatively: Chorismate + L-Glutamine <=> Anthranilate + Pyruvate + L-Glutamate (R00986, EC 4.1.3.27). Catalysed by anthranilate synthase component I: Q4Q34_11975; anthranilate synthase component II: Q4Q34_11970.
2. Anthranilate <=> N-(5-Phospho-D-ribosyl)anthranilate. N-(5-Phospho-D-ribosyl)anthranilate + Diphosphate <=> Anthranilate + 5-Phospho-alpha-D-ribose 1-diphosphate (R01073, EC 2.4.2.18). Catalysed by anthranilate phosphoribosyltransferase: trpD (Q4Q34_11965).
3. N-(5-Phospho-D-ribosyl)anthranilate <=> 1-(2-Carboxyphenylamino)-1-deoxy-D-ribulose 5-phosphate (R03509, EC 5.3.1.24). Catalysed by phosphoribosylanthranilate isomerase: Q4Q34_11955.
4. 1-(2-Carboxyphenylamino)-1-deoxy-D-ribulose 5-phosphate <=> Indoleglycerol phosphate. 1-(2-Carboxyphenylamino)-1-deoxy-D-ribulose 5-phosphate <=> Indoleglycerol phosphate + CO2 + H2O (R03508, EC 4.1.1.48). Catalysed by indole-3-glycerol phosphate synthase: trpC (Q4Q34_11960).
5. Indoleglycerol phosphate <=> L-Tryptophan. L-Serine + Indoleglycerol phosphate <=> L-Tryptophan + D-Glyceraldehyde 3-phosphate + H2O (R02722, EC 4.2.1.20). Catalysed by tryptophan synthase alpha chain: trpA (Q4Q34_11945); tryptophan synthase beta chain: trpB (Q4Q34_11950).

[Threonine biosynthesis, aspartate => homoserine => threonine (module M00018, complete in this genome)]
1. L-Aspartate <=> 4-Phospho-L-aspartate. Reaction R00480 (Q4Q34_05620, Q4Q34_08825, thrA), as in step 1 of module M00527.
2. 4-Phospho-L-aspartate <=> L-Aspartate 4-semialdehyde. Reaction R02291 (Q4Q34_04870), as in step 2 of module M00527.
3. L-Aspartate 4-semialdehyde <=> L-Homoserine. L-Homoserine + NAD+ <=> L-Aspartate 4-semialdehyde + NADH + H+ (R01773, EC 1.1.1.3). Catalysed by bifunctional aspartokinase / homoserine dehydrogenase 1: thrA. Alternatively: L-Homoserine + NADP+ <=> L-Aspartate 4-semialdehyde + NADPH + H+ (R01775, EC 1.1.1.3). Catalysed by bifunctional aspartokinase / homoserine dehydrogenase 1: thrA.
4. L-Homoserine <=> O-Phospho-L-homoserine. ATP + L-Homoserine <=> ADP + O-Phospho-L-homoserine (R01771, EC 2.7.1.39). Catalysed by homoserine kinase: Q4Q34_16735.
5. O-Phospho-L-homoserine <=> L-Threonine. O-Phospho-L-homoserine + H2O <=> L-Threonine + Orthophosphate (R01466, EC 4.2.3.1). Catalysed by threonine synthase: thrC (Q4Q34_16725).

[Lycopene biosynthesis, geranylgeranyl-PP => lycopene (module M00097, complete in this genome)]
1. Geranylgeranyl diphosphate <=> Prephytoene diphosphate. 2 Geranylgeranyl diphosphate <=> Diphosphate + Prephytoene diphosphate (R02065, EC 2.5.1.32). Catalysed by 15-cis-phytoene synthase: Q4Q34_00315.
2. Prephytoene diphosphate <=> 15-cis-Phytoene. Prephytoene diphosphate <=> Diphosphate + 15-cis-Phytoene (R04218, EC 2.5.1.32). Catalysed by 15-cis-phytoene synthase: Q4Q34_00315.
3. 15-cis-Phytoene <=> 15,9'-dicis-Phytofluene. Reaction R09653. No gene is listed for this step.
4. 15,9'-dicis-Phytofluene <=> 9,15,9'-tricis-zeta-Carotene. Reaction R09654. No gene is listed for this step.
5. 9,15,9'-tricis-zeta-Carotene <=> 9,9'-dicis-zeta-Carotene. Reaction R09655. No gene is listed for this step.
6. 9,9'-dicis-zeta-Carotene <=> 7,9,9'-tricis-Neurosporene. Reaction R09656. No gene is listed for this step.
7. 7,9,9'-tricis-Neurosporene <=> 7,9,7',9'-tetracis-Lycopene. Reaction R09658. No gene is listed for this step.
8. 7,9,7',9'-tetracis-Lycopene <=> Lycopene. Reaction R07512. No gene is listed for this step.
9. From the product of step 2: 15-cis-Phytoene <=> all-trans-Phytofluene. 15-cis-Phytoene + Acceptor <=> all-trans-Phytofluene + Reduced acceptor (R09692, EC 1.3.99.28, 1.3.99.29, 1.3.99.31). Catalysed by phytoene desaturase: crtI (Q4Q34_00310).
10. all-trans-Phytofluene <=> all-trans-zeta-Carotene. all-trans-Phytofluene + Acceptor <=> all-trans-zeta-Carotene + Reduced acceptor (R04787, EC 1.3.99.28, 1.3.99.29, 1.3.99.31). Catalysed by phytoene desaturase: crtI.
11. all-trans-zeta-Carotene <=> all-trans-Neurosporene. all-trans-zeta-Carotene + Reduced acceptor + Oxygen <=> all-trans-Neurosporene + 2 H2O + Acceptor (R04798, EC 1.3.99.26, 1.3.99.28, 1.3.99.31). Catalysed by phytoene desaturase: crtI.
12. all-trans-Neurosporene <=> Lycopene. all-trans-Neurosporene + Reduced acceptor + Oxygen <=> Lycopene + Acceptor + 2 H2O (R04800, EC 1.3.99.26, 1.3.99.31). Catalysed by phytoene desaturase: crtI.

[Guanine ribonucleotide biosynthesis, IMP => GDP,GTP (module M00050, complete in this genome)]
1. IMP <=> Xanthosine 5'-phosphate. IMP + NAD+ + H2O <=> Xanthosine 5'-phosphate + NADH + H+ (R01130, EC 1.1.1.205). Catalysed by IMP dehydrogenase: guaB (Q4Q34_00615).
2. Xanthosine 5'-phosphate <=> GMP. ATP + Xanthosine 5'-phosphate + Ammonia <=> AMP + Diphosphate + GMP (R01230, EC 6.3.5.2). Catalysed by GMP synthase (glutamine-hydrolysing): guaA (Q4Q34_19190). Alternatively: ATP + Xanthosine 5'-phosphate + L-Glutamine + H2O <=> AMP + Diphosphate + GMP + L-Glutamate (R01231, EC 6.3.5.2). Catalysed by GMP synthase (glutamine-hydrolysing): guaA.
3. GMP <=> GDP. ATP + GMP <=> ADP + GDP (R00332, EC 2.7.4.8). Catalysed by guanylate kinase: gmk (Q4Q34_08520).
4. GDP <=> GTP. ATP + GDP <=> ADP + GTP (R00330, EC 2.7.4.6). Catalysed by nucleoside-diphosphate kinase: Q4Q34_02375.

[Pyrimidine ribonucleotide biosynthesis, UMP => UDP/UTP,CDP/CTP (module M00052, complete in this genome)]
1. UMP <=> UDP. ATP + UMP <=> ADP + UDP (R00158, EC 2.7.4.22). Catalysed by uridylate kinase: pyrH (Q4Q34_09440).
2. UDP <=> UTP. ATP + UDP <=> ADP + UTP (R00156, EC 2.7.4.6). Catalysed by nucleoside-diphosphate kinase: Q4Q34_02375.
3. UTP <=> CTP. ATP + UTP + Ammonia <=> ADP + Orthophosphate + CTP (R00571, EC 6.3.4.2). Catalysed by CTP synthase: Q4Q34_19170. Alternatively: ATP + UTP + L-Glutamine + H2O <=> ADP + Orthophosphate + CTP + L-Glutamate (R00573, EC 6.3.4.2). Catalysed by CTP synthase: Q4Q34_19170.
4. CTP <=> CDP. ATP + CDP <=> ADP + CTP (R00570, EC 2.7.4.6). Catalysed by nucleoside-diphosphate kinase: Q4Q34_02375.

[NAD biosynthesis, aspartate => quinolinate => NAD (module M00115, complete in this genome)]
1. L-Aspartate <=> Iminoaspartate. L-Aspartate + Oxygen <=> Iminoaspartate + Hydrogen peroxide (R00481, EC 1.4.3.16). Catalysed by L-aspartate oxidase: nadB (Q4Q34_08970).
2. Iminoaspartate <=> Quinolinate. Quinolinate + 2 H2O + Orthophosphate <=> Iminoaspartate + Glycerone phosphate (R04292, EC 2.5.1.72). Catalysed by quinolinate synthase: nadA (Q4Q34_08965).
3. Quinolinate <=> Nicotinate D-ribonucleotide. Nicotinate D-ribonucleotide + Diphosphate + CO2 <=> Quinolinate + 5-Phospho-alpha-D-ribose 1-diphosphate (R03348, EC 2.4.2.19). Catalysed by nicotinate-nucleotide pyrophosphorylase (carboxylating): nadC (Q4Q34_00480).
4. Nicotinate D-ribonucleotide <=> Deamino-NAD+. ATP + Nicotinate D-ribonucleotide <=> Diphosphate + Deamino-NAD+ (R03005, EC 2.7.7.18). Catalysed by nicotinate-nucleotide adenylyltransferase: nadD (Q4Q34_08515).
5. Deamino-NAD+ <=> NAD+. ATP + Deamino-NAD+ + Ammonia <=> AMP + Diphosphate + NAD+ (R00189, EC 6.3.1.5). Catalysed by NAD+ synthase: nadE (Q4Q34_04300).

[Pentose phosphate pathway, non-oxidative phase, fructose-6P => ribose-5P (module M00007, complete in this genome)]
1. D-Fructose 6-phosphate + D-Glyceraldehyde 3-phosphate <=> D-Erythrose 4-phosphate + D-Xylulose 5-phosphate (R01067, EC 2.2.1.1). Catalysed by transketolase: Q4Q34_10765.
2. D-Erythrose 4-phosphate + D-Fructose 6-phosphate <=> Sedoheptulose 7-phosphate + D-Glyceraldehyde 3-phosphate. Sedoheptulose 7-phosphate + D-Glyceraldehyde 3-phosphate <=> D-Erythrose 4-phosphate + D-Fructose 6-phosphate (R08575, EC 2.2.1.2). Catalysed by transaldolase: fsa (Q4Q34_10770).
3. Sedoheptulose 7-phosphate + D-Glyceraldehyde 3-phosphate <=> D-Ribose 5-phosphate + D-Xylulose 5-phosphate (R01641, EC 2.2.1.1). Catalysed by transketolase: Q4Q34_10765.
4. D-Xylulose 5-phosphate <=> D-Ribulose 5-phosphate. D-Ribulose 5-phosphate <=> D-Xylulose 5-phosphate (R01529, EC 5.1.3.1). Catalysed by ribulose-phosphate 3-epimerase: rpe (Q4Q34_02945).
5. D-Ribulose 5-phosphate <=> D-Ribose 5-phosphate. D-Ribose 5-phosphate <=> D-Ribulose 5-phosphate (R01056, EC 5.3.1.6). Catalysed by ribose 5-phosphate isomerase B: rpiB (Q4Q34_07415).

[Coenzyme A biosynthesis, pantothenate => CoA (module M00120, complete in this genome)]
1. Pantothenate <=> D-4'-Phosphopantothenate. ATP + Pantothenate <=> ADP + D-4'-Phosphopantothenate (R03018, EC 2.7.1.33). Catalysed by type III pantothenate kinase: Q4Q34_03175.
2. D-4'-Phosphopantothenate <=> (R)-4'-Phosphopantothenoyl-L-cysteine. CTP + D-4'-Phosphopantothenate + L-Cysteine <=> CMP + Diphosphate + (R)-4'-Phosphopantothenoyl-L-cysteine (R04231, EC 6.3.2.5). Catalysed by phosphopantothenoylcysteine decarboxylase / phosphopantothenate---cysteine ligase: coaBC (Q4Q34_19510).
3. (R)-4'-Phosphopantothenoyl-L-cysteine <=> Pantetheine 4'-phosphate. (R)-4'-Phosphopantothenoyl-L-cysteine <=> Pantetheine 4'-phosphate + CO2 (R03269, EC 4.1.1.36). Catalysed by phosphopantothenoylcysteine decarboxylase / phosphopantothenate---cysteine ligase: coaBC.
4. Pantetheine 4'-phosphate <=> Dephospho-CoA. ATP + Pantetheine 4'-phosphate <=> Diphosphate + Dephospho-CoA (R03035, EC 2.7.7.3). Catalysed by pantetheine-phosphate adenylyltransferase: coaD (Q4Q34_11865).
5. Dephospho-CoA <=> CoA. ATP + Dephospho-CoA <=> ADP + CoA (R00130, EC 2.7.1.24). Catalysed by dephospho-CoA kinase: coaE (Q4Q34_19480).

[Biotin biosynthesis, pimeloyl-ACP/CoA => biotin (module M00123, complete in this genome)]
1. Pimeloyl-[acyl-carrier protein] <=> 8-Amino-7-oxononanoate. Pimeloyl-[acyl-carrier protein] + L-Alanine <=> 8-Amino-7-oxononanoate + Acyl-carrier protein + CO2 (R10124, EC 2.3.1.47). Catalysed by 8-amino-7-oxononanoate synthase: Q4Q34_06075.
2. New starting compound: Pimeloyl-CoA <=> 8-Amino-7-oxononanoate. Pimeloyl-CoA + L-Alanine <=> 8-Amino-7-oxononanoate + CoA + CO2 (R03210, EC 2.3.1.47). Catalysed by 8-amino-7-oxononanoate synthase: Q4Q34_06075.
3. 8-Amino-7-oxononanoate <=> 7,8-Diaminononanoate. S-Adenosyl-L-methionine + 8-Amino-7-oxononanoate <=> S-Adenosyl-4-methylthio-2-oxobutanoate + 7,8-Diaminononanoate (R03231, EC 2.6.1.62). Catalysed by adenosylmethionine---8-amino-7-oxononanoate aminotransferase: bioA (Q4Q34_06090).
4. 7,8-Diaminononanoate <=> Dethiobiotin. ATP + 7,8-Diaminononanoate + CO2 <=> ADP + Orthophosphate + Dethiobiotin (R03182, EC 6.3.3.3). Catalysed by dethiobiotin synthetase: bioD (Q4Q34_06085).
5. Dethiobiotin <=> Biotin. Dethiobiotin + Sulfur donor + 2 S-Adenosyl-L-methionine + 2 e- + 2 H+ <=> Biotin + 2 L-Methionine + 2 5'-Deoxyadenosine (R01078, EC 2.8.1.6). Catalysed by biotin synthase: bioB (Q4Q34_06125).

[Galacturonate degradation, bacteria, galacturonate => pyruvate + glyceraldehyde-3P (module M00631, complete in this genome)]
1. D-Galacturonate <=> D-Tagaturonate (R01983, EC 5.3.1.12). Catalysed by glucuronate isomerase: uxaC (Q4Q34_15360).
2. D-Tagaturonate <=> D-Altronate. D-Altronate + NAD+ <=> D-Tagaturonate + NADH + H+ (R02555, EC 1.1.1.58). Catalysed by tagaturonate reductase: Q4Q34_12055.
3. D-Altronate <=> 2-Dehydro-3-deoxy-D-gluconate. D-Altronate <=> 2-Dehydro-3-deoxy-D-gluconate + H2O (R01540, EC 4.2.1.7). Catalysed by altronate hydrolase: Q4Q34_12060.
4. 2-Dehydro-3-deoxy-D-gluconate <=> 2-Dehydro-3-deoxy-6-phospho-D-gluconate. ATP + 2-Dehydro-3-deoxy-D-gluconate <=> ADP + 2-Dehydro-3-deoxy-6-phospho-D-gluconate (R01541, EC 2.7.1.45). Catalysed by 2-dehydro-3-deoxygluconokinase: Q4Q34_03675.
5. 2-Dehydro-3-deoxy-6-phospho-D-gluconate <=> Pyruvate + D-Glyceraldehyde 3-phosphate. 2-Dehydro-3-deoxy-6-phospho-D-gluconate <=> D-Glyceraldehyde 3-phosphate + Pyruvate (R05605, EC 4.1.2.14). Catalysed by 2-dehydro-3-deoxyphosphogluconate aldolase / (4S)-4-hydroxy-2-oxoglutarate aldolase: Q4Q34_03670.

[Adenine ribonucleotide biosynthesis, IMP => ADP,ATP (module M00049, complete in this genome)]
1. IMP <=> N6-(1,2-Dicarboxyethyl)-AMP. GTP + IMP + L-Aspartate <=> GDP + Orthophosphate + N6-(1,2-Dicarboxyethyl)-AMP (R01135, EC 6.3.4.4). Catalysed by adenylosuccinate synthase: Q4Q34_00515.
2. N6-(1,2-Dicarboxyethyl)-AMP <=> AMP. N6-(1,2-Dicarboxyethyl)-AMP <=> Fumarate + AMP (R01083, EC 4.3.2.2). Catalysed by adenylosuccinate lyase: purB.
3. AMP <=> ADP. ATP + AMP <=> 2 ADP (R00127, EC 2.7.4.3). Catalysed by adenylate kinase: Q4Q34_03250, Q4Q34_07535, Q4Q34_11310.
4. ADP <=> ATP. ATP + NDP <=> ADP + Nucleoside triphosphate (R00331, EC 2.7.4.6). Catalysed by nucleoside-diphosphate kinase: Q4Q34_02375.

[CMP-KDO biosynthesis, ribulose-5P => CMP-KDO (module M00063, complete in this genome)]
1. D-Ribulose 5-phosphate <=> D-Arabinose 5-phosphate. D-Arabinose 5-phosphate <=> D-Ribulose 5-phosphate (R01530, EC 5.3.1.13). Catalysed by arabinose-5-phosphate isomerase: Q4Q34_00975.
2. D-Arabinose 5-phosphate <=> 3-Deoxy-D-manno-octulosonate 8-phosphate. 3-Deoxy-D-manno-octulosonate 8-phosphate + Orthophosphate <=> Phosphoenolpyruvate + D-Arabinose 5-phosphate + H2O (R03254, EC 2.5.1.55). Catalysed by 2-dehydro-3-deoxyphosphooctonate aldolase (KDO 8-P synthase): kdsA (Q4Q34_12430).
3. 3-Deoxy-D-manno-octulosonate 8-phosphate <=> 3-Deoxy-D-manno-octulosonate. 3-Deoxy-D-manno-octulosonate 8-phosphate + H2O <=> 3-Deoxy-D-manno-octulosonate + Orthophosphate (R03350, EC 3.1.3.45). Catalysed by 3-deoxy-D-manno-octulosonate 8-phosphate phosphatase (KDO 8-P phosphatase): Q4Q34_14475.
4. 3-Deoxy-D-manno-octulosonate <=> CMP-3-deoxy-D-manno-octulosonate. CTP + 3-Deoxy-D-manno-octulosonate <=> Diphosphate + CMP-3-deoxy-D-manno-octulosonate (R03351, EC 2.7.7.38). Catalysed by 3-deoxy-manno-octulosonate cytidylyltransferase (CMP-KDO synthetase): kdsB (Q4Q34_16610).

[Histidine degradation, histidine => N-formiminoglutamate => glutamate (module M00045, complete in this genome)]
1. L-Histidine <=> Urocanate. L-Histidine <=> Urocanate + Ammonia (R01168, EC 4.3.1.3). Catalysed by histidine ammonia-lyase: Q4Q34_08090, hutH (Q4Q34_16255).
2. Urocanate <=> 4-Imidazolone-5-propanoate. 4-Imidazolone-5-propanoate <=> Urocanate + H2O (R02914, EC 4.2.1.49). Catalysed by urocanate hydratase: Q4Q34_16260.
3. 4-Imidazolone-5-propanoate <=> N-Formimino-L-glutamate. 4-Imidazolone-5-propanoate + H2O <=> N-Formimino-L-glutamate (R02288, EC 3.5.2.7). Catalysed by imidazolonepropionase: hutI (Q4Q34_16265).
4. N-Formimino-L-glutamate <=> N-Formyl-L-glutamate. Reaction R02286. No gene is listed for this step.
5. N-Formyl-L-glutamate <=> L-Glutamate. Reaction R00525. No gene is listed for this step.
* Alternative to steps 4-5: N-Formimino-L-glutamate <=> L-Glutamate. N-Formimino-L-glutamate + H2O <=> L-Glutamate + Formamide (R02285, EC 3.5.3.8). Catalysed by formiminoglutamase: Q4Q34_04065, Q4Q34_17770.

[Isoleucine biosynthesis, pyruvate => 2-oxobutanoate (module M00535, complete in this genome)]
1. Pyruvate <=> (R)-2-Methylmalate. Acetyl-CoA + Pyruvate + H2O <=> (R)-2-Methylmalate + CoA (R07399, EC 2.3.3.21). Catalysed by (R)-citramalate synthase: Q4Q34_17050.
2. (R)-2-Methylmalate <=> 2-Methylmaleate. (R)-2-Methylmalate <=> 2-Methylmaleate + H2O (R03896, EC 4.2.1.35). Catalysed by 3-isopropylmalate/(R)-2-methylmalate dehydratase large subunit: leuC (Q4Q34_17060); 3-isopropylmalate/(R)-2-methylmalate dehydratase small subunit: leuD (Q4Q34_17055).
3. 2-Methylmaleate <=> D-erythro-3-Methylmalate. 2-Methylmaleate + H2O <=> D-erythro-3-Methylmalate (R03898, EC 4.2.1.35). Catalysed by 3-isopropylmalate/(R)-2-methylmalate dehydratase large subunit: leuC; 3-isopropylmalate/(R)-2-methylmalate dehydratase small subunit: leuD.
4. D-erythro-3-Methylmalate <=> 2-Oxobutanoate. 2-Oxobutanoate + CO2 + NADH + H+ <=> D-erythro-3-Methylmalate + NAD+ (R00994, EC 1.1.1.85). Catalysed by 3-isopropylmalate dehydrogenase: leuB (Q4Q34_10090), leuB (Q4Q34_17045).

[Glycine cleavage system (module M00621, complete in this genome)]
1. Glycine + Lipoylprotein <=> [Protein]-S8-aminomethyldihydrolipoyllysine + CO2 (R03425, EC 1.4.4.2). Catalysed by glycine cleavage system P protein (glycine dehydrogenase): gcvP (Q4Q34_11240).
2. [Protein]-S8-aminomethyldihydrolipoyllysine + Tetrahydrofolate <=> Dihydrolipoylprotein + 5,10-Methylenetetrahydrofolate + Ammonia (R04125, EC 2.1.2.10). Catalysed by glycine cleavage system T protein (aminomethyltransferase): gcvT (Q4Q34_16665).
3. Dihydrolipoylprotein <=> Lipoylprotein. Dihydrolipoylprotein + NAD+ <=> Lipoylprotein + NADH + H+ (R03815, EC 1.8.1.4). Catalysed by dihydrolipoyl dehydrogenase: lpdA.
4. From the substrate of step 2: Glycine + Tetrahydrofolate <=> Ammonia + 5,10-Methylenetetrahydrofolate. Glycine + Tetrahydrofolate + NAD+ <=> 5,10-Methylenetetrahydrofolate + Ammonia + CO2 + NADH + H+ (R01221, EC 1.4.1.27). Catalysed by glycine cleavage system P protein (glycine dehydrogenase): gcvP; dihydrolipoyl dehydrogenase: lpdA; glycine cleavage system T protein (aminomethyltransferase): gcvT; glycine cleavage system H protein: gcvH (Q4Q34_09685).

[Galactose degradation, Leloir pathway, galactose => alpha-D-glucose-1P (module M00632, complete in this genome)]
1. D-Galactose <=> alpha-D-Galactose (R10619, EC 5.1.3.3). Catalysed by aldose 1-epimerase: Q4Q34_12225, Q4Q34_15605, Q4Q34_18360.
2. alpha-D-Galactose <=> alpha-D-Galactose 1-phosphate. ATP + alpha-D-Galactose <=> ADP + alpha-D-Galactose 1-phosphate (R01092, EC 2.7.1.6). Catalysed by galactokinase: galK (Q4Q34_18365).
3. alpha-D-Galactose 1-phosphate + UDP-glucose <=> UDP-alpha-D-galactose + D-Glucose 1-phosphate. UDP-glucose + alpha-D-Galactose 1-phosphate <=> D-Glucose 1-phosphate + UDP-alpha-D-galactose (R00955, EC 2.7.7.12). Catalysed by UDPglucose--hexose-1-phosphate uridylyltransferase: Q4Q34_18370.
4. UDP-alpha-D-galactose <=> UDP-glucose. UDP-glucose <=> UDP-alpha-D-galactose (R00291, EC 5.1.3.2). Catalysed by UDP-glucose 4-epimerase: galE (Q4Q34_04470), Q4Q34_07130.

[Leucine biosynthesis, 2-oxoisovalerate => 2-oxoisocaproate (module M00432, complete in this genome)]
1. 3-Methyl-2-oxobutanoic acid + Acetyl-CoA <=> alpha-Isopropylmalate. alpha-Isopropylmalate + CoA <=> Acetyl-CoA + 3-Methyl-2-oxobutanoic acid + H2O (R01213, EC 2.3.3.13). Catalysed by 2-isopropylmalate synthase: Q4Q34_10095.
2. alpha-Isopropylmalate => (2R,3S)-3-Isopropylmalate. alpha-Isopropylmalate <=> 2-Isopropylmaleate + H2O (R03968, EC 4.2.1.33). Catalysed by 3-isopropylmalate/(R)-2-methylmalate dehydratase large subunit: leuC; 3-isopropylmalate/(R)-2-methylmalate dehydratase small subunit: leuD. Then: (2R,3S)-3-Isopropylmalate <=> 2-Isopropylmaleate + H2O (R04001, EC 4.2.1.33). Catalysed by 3-isopropylmalate/(R)-2-methylmalate dehydratase large subunit: leuC; 3-isopropylmalate/(R)-2-methylmalate dehydratase small subunit: leuD.
3. (2R,3S)-3-Isopropylmalate <=> 4-Methyl-2-oxopentanoate. (2R,3S)-3-Isopropylmalate + NAD+ <=> (2S)-2-Isopropyl-3-oxosuccinate + NADH + H+ (R04426, EC 1.1.1.85). Catalysed by 3-isopropylmalate dehydrogenase: leuB. Then: 4-Methyl-2-oxopentanoate + CO2 <=> (2S)-2-Isopropyl-3-oxosuccinate (R01652). Non-enzymatic.

[Fatty acid biosynthesis, initiation (module M00082, complete in this genome)]
1. Acetyl-CoA <=> Malonyl-CoA. ATP + Acetyl-CoA + HCO3- <=> ADP + Orthophosphate + Malonyl-CoA (R00742, EC 6.4.1.2). Catalysed by acetyl-CoA carboxylase, biotin carboxylase subunit: accC (Q4Q34_07870); acetyl-CoA carboxylase carboxyl transferase subunit alpha: Q4Q34_00170; acetyl-CoA carboxylase carboxyl transferase subunit beta: accD (Q4Q34_02890); acetyl-CoA carboxylase biotin carboxyl carrier protein: accB (Q4Q34_07865).
2. Malonyl-CoA <=> Malonyl-[acyl-carrier protein]. Malonyl-CoA + Acyl-carrier protein <=> CoA + Malonyl-[acyl-carrier protein] (R01626, EC 2.3.1.39). Catalysed by [acyl-carrier-protein] S-malonyltransferase: fabD (Q4Q34_04410).
3. From the substrate of step 1: Acetyl-CoA <=> Acetyl-[acyl-carrier protein]. Reaction R01624. No gene is listed for this step.
4. Acetyl-[acyl-carrier protein] + Malonyl-[acyl-carrier protein] <=> Acetoacetyl-[acp]. Reaction R04355 (Q4Q34_07995, Q4Q34_08015, Q4Q34_08075, fabF), as in step 1 of module M00083.
* Alternative to steps 3-4: Acetyl-CoA + Malonyl-[acyl-carrier protein] <=> Acetoacetyl-[acp]. Acetyl-CoA + Malonyl-[acyl-carrier protein] <=> Acetoacetyl-[acp] + CoA + CO2 (R10707, EC 2.3.1.180). Catalysed by 3-oxoacyl-[acyl-carrier-protein] synthase III: Q4Q34_01330, Q4Q34_07860, Q4Q34_08055, Q4Q34_11235.

[dTDP-L-Rha biosynthesis, Glc-1P => dTDP-L-Rha (module M00793, complete in this genome)]
1. D-Glucose 1-phosphate <=> dTDP-glucose. dTTP + D-Glucose 1-phosphate <=> Diphosphate + dTDP-glucose (R02328, EC 2.7.7.24). Catalysed by glucose-1-phosphate thymidylyltransferase: Q4Q34_06840, rfbA (Q4Q34_07135), rfbA (Q4Q34_17300).
2. dTDP-glucose <=> dTDP-4-oxo-6-deoxy-D-glucose. dTDP-glucose <=> dTDP-4-oxo-6-deoxy-D-glucose + H2O (R06513, EC 4.2.1.46). Catalysed by dTDP-glucose 4,6-dehydratase: Q4Q34_07050, rfbB (Q4Q34_07140), rfbB (Q4Q34_17295).
3. dTDP-4-oxo-6-deoxy-D-glucose <=> dTDP-4-dehydro-beta-L-rhamnose (R06514, EC 5.1.3.13). Catalysed by dTDP-4-dehydrorhamnose 3,5-epimerase: rfbC (Q4Q34_07165).
4. dTDP-4-dehydro-beta-L-rhamnose <=> dTDP-L-rhamnose. dTDP-L-rhamnose + NADP+ <=> dTDP-4-dehydro-beta-L-rhamnose + NADPH + H+ (R02777, EC 1.1.1.133). Catalysed by dTDP-4-dehydrorhamnose reductase: rfbD (Q4Q34_07160).

[Lipoic acid biosynthesis, plants and bacteria, octanoyl-ACP => dihydrolipoyl-E2/H (module M00881, complete in this genome)]
1. Octanoyl-[acp] <=> [Lipoyl-carrier protein E2]-N6-octanoyl-L-lysine. Octanoyl-[acp] + Lipoyl-carrier protein E2 <=> [Lipoyl-carrier protein E2]-N6-octanoyl-L-lysine + Acyl-carrier protein (R12427, EC 2.3.1.181). Catalysed by lipoyl(octanoyl) transferase: lipB (Q4Q34_03450).
2. [Lipoyl-carrier protein E2]-N6-octanoyl-L-lysine <=> Enzyme N6-(dihydrolipoyl)lysine. [Lipoyl-carrier protein E2]-N6-octanoyl-L-lysine + [Fe-S] cluster scaffold protein carrying a [4Fe-4S]2+ cluster + 2 S-Adenosyl-L-methionine + 2 Reduced [2Fe-2S] ferredoxin + 8 H+ <=> Enzyme N6-(dihydrolipoyl)lysine + [Fe-S] cluster scaffold protein + 2 Hydrogen sulfide + 4 Fe2+ + 2 L-Methionine + 2 5'-Deoxyadenosine + 2 Oxidized [2Fe-2S] ferredoxin (R12423, EC 2.8.1.8). Catalysed by lipoyl synthase: lipA (Q4Q34_02465).
3. From the substrate of step 1: Octanoyl-[acp] <=> [Glycine cleavage system H]-N6-octanoyl-L-lysine. Octanoyl-[acp] + Glycine cleavage system H <=> [Glycine cleavage system H]-N6-octanoyl-L-lysine + Acyl-carrier protein (R12428, EC 2.3.1.181). Catalysed by lipoyl(octanoyl) transferase: lipB.
4. [Glycine cleavage system H]-N6-octanoyl-L-lysine <=> Dihydrolipoylprotein. [Glycine cleavage system H]-N6-octanoyl-L-lysine + [Fe-S] cluster scaffold protein carrying a [4Fe-4S]2+ cluster + 2 S-Adenosyl-L-methionine + 2 Reduced [2Fe-2S] ferredoxin + 8 H+ <=> Dihydrolipoylprotein + [Fe-S] cluster scaffold protein + 2 Hydrogen sulfide + 4 Fe2+ + 2 L-Methionine + 2 5'-Deoxyadenosine + 2 Oxidized [2Fe-2S] ferredoxin (R12424, EC 2.8.1.8). Catalysed by lipoyl synthase: lipA.

[Proline metabolism (module M00972, complete in this genome)]
1. L-Ornithine <=> L-Glutamate 5-semialdehyde. L-Ornithine + 2-Oxoglutarate <=> L-Glutamate 5-semialdehyde + L-Glutamate (R00667, EC 2.6.1.13). Catalysed by ornithine--oxo-acid transaminase: rocD (Q4Q34_14950).
2. L-Glutamate 5-semialdehyde <=> (S)-1-Pyrroline-5-carboxylate. L-Glutamate 5-semialdehyde <=> (S)-1-Pyrroline-5-carboxylate + H2O (R03314). Non-enzymatic.
3. (S)-1-Pyrroline-5-carboxylate <=> L-Proline. L-Proline + NAD+ <=> (S)-1-Pyrroline-5-carboxylate + NADH + H+ (R01248, EC 1.5.1.2). Catalysed by pyrroline-5-carboxylate reductase: proC (Q4Q34_10020). Alternatively: L-Proline + NADP+ <=> (S)-1-Pyrroline-5-carboxylate + NADPH + H+ (R01251, EC 1.5.1.2). Catalysed by pyrroline-5-carboxylate reductase: proC.
4. L-Proline <=> (S)-1-Pyrroline-5-carboxylate. L-Proline + Quinone <=> (S)-1-Pyrroline-5-carboxylate + Hydroquinone (R01253, EC 1.5.5.2). Catalysed by proline dehydrogenase: Q4Q34_17250.

[UDP-GalNAcA biosynthesis, UDP-GlcNAc => UDP-GalNAcA (module M01036, complete in this genome)]
1. UDP-N-acetyl-alpha-D-glucosamine <=> UDP-N-acetyl-2-amino-2-deoxy-D-glucuronate. UDP-N-acetyl-alpha-D-glucosamine + 2 NAD+ + H2O <=> UDP-N-acetyl-2-amino-2-deoxy-D-glucuronate + 2 NADH + 2 H+ (R00421, EC 1.1.1.136). Catalysed by UDP-N-acetyl-D-glucosamine/UDP-N-acetyl-D-galactosamine dehydrogenase: Q4Q34_17290.
2. UDP-N-acetyl-2-amino-2-deoxy-D-glucuronate <=> UDP-N-acetyl-D-galactosaminuronic acid (R08706, EC 5.1.3.45). Catalysed by UDP-N-acetylglucosamine/UDP-N-acetyl-alpha-D-glucosaminouronate 4-epimerase: Q4Q34_17285.
3. From the substrate of step 1: UDP-N-acetyl-alpha-D-glucosamine <=> UDP-N-acetyl-D-galactosamine (R00418, EC 5.1.3.7). Catalysed by UDP-N-acetylglucosamine/UDP-N-acetyl-alpha-D-glucosaminouronate 4-epimerase: Q4Q34_17285.
4. UDP-N-acetyl-D-galactosamine <=> UDP-N-acetyl-D-galactosaminuronic acid. UDP-N-acetyl-D-galactosamine + 2 NAD+ + H2O <=> UDP-N-acetyl-D-galactosaminuronic acid + 2 NADH + 2 H+ (R06894, EC 1.1.1.-). Catalysed by UDP-N-acetyl-D-glucosamine/UDP-N-acetyl-D-galactosamine dehydrogenase: Q4Q34_17290.

[Serine biosynthesis, glycerate-3P => serine (module M00020, complete in this genome)]
1. 3-Phospho-D-glycerate <=> 3-Phosphonooxypyruvate. 3-Phospho-D-glycerate + NAD+ <=> 3-Phosphonooxypyruvate + NADH + H+ (R01513, EC 1.1.1.95). Catalysed by D-3-phosphoglycerate dehydrogenase / 2-oxoglutarate reductase: Q4Q34_08750, Q4Q34_19360.
2. 3-Phosphonooxypyruvate <=> O-Phospho-L-serine. O-Phospho-L-serine + 2-Oxoglutarate <=> 3-Phosphonooxypyruvate + L-Glutamate (R04173, EC 2.6.1.52). Catalysed by phosphoserine aminotransferase: serC (Q4Q34_19355).
3. O-Phospho-L-serine <=> L-Serine. O-Phospho-L-serine + H2O <=> L-Serine + Orthophosphate (R00582, EC 3.1.3.3). Catalysed by phosphoserine phosphatase: serB (Q4Q34_18115).

[C10-C20 isoprenoid biosynthesis, bacteria (module M00364, complete in this genome)]
1. Dimethylallyl diphosphate + Isopentenyl diphosphate <=> Geranyl diphosphate. Dimethylallyl diphosphate + Isopentenyl diphosphate <=> Diphosphate + Geranyl diphosphate (R01658, EC 2.5.1.1). Catalysed by geranylgeranyl diphosphate synthase, type II: Q4Q34_09235.
2. Geranyl diphosphate + Isopentenyl diphosphate <=> trans,trans-Farnesyl diphosphate. Geranyl diphosphate + Isopentenyl diphosphate <=> Diphosphate + trans,trans-Farnesyl diphosphate (R02003, EC 2.5.1.10). Catalysed by geranylgeranyl diphosphate synthase, type II: Q4Q34_09235.
3. trans,trans-Farnesyl diphosphate + Isopentenyl diphosphate <=> Geranylgeranyl diphosphate. trans,trans-Farnesyl diphosphate + Isopentenyl diphosphate <=> Diphosphate + Geranylgeranyl diphosphate (R02061, EC 2.5.1.29). Catalysed by geranylgeranyl diphosphate synthase, type II: Q4Q34_09235.

[Proline biosynthesis, glutamate => proline (module M00015, complete in this genome)]
1. L-Glutamate <=> L-Glutamyl 5-phosphate. ATP + L-Glutamate <=> ADP + L-Glutamyl 5-phosphate (R00239, EC 2.7.2.11). Catalysed by glutamate 5-kinase: proB (Q4Q34_10035).
2. L-Glutamyl 5-phosphate <=> L-Glutamate 5-semialdehyde. L-Glutamate 5-semialdehyde + Orthophosphate + NADP+ <=> L-Glutamyl 5-phosphate + NADPH + H+ (R03313, EC 1.2.1.41). Catalysed by glutamate-5-semialdehyde dehydrogenase: Q4Q34_10030.
3. L-Glutamate 5-semialdehyde <=> (S)-1-Pyrroline-5-carboxylate. L-Glutamate 5-semialdehyde <=> (S)-1-Pyrroline-5-carboxylate + H2O (R03314). Non-enzymatic.
